Exchange and demand reactions in an organism or community that the file does not name
Subsystem of NL_bin_26_pep (JianfengLiu1/Biohydrogen_GEMs_iMeta), a genome-scale metabolic model of an organism or community that the file does not name. It holds 139 reactions.

Boundary reactions, extracellular space, leaves the system: 2-Oxobutanoate; 5'-deoxyribose; L-alanine-L-glutamate; 4-aminobenzoate-glutamate; Acetaldehyde; N-Acetyl-D-glucosamine 1-phosphate; N-Acetyl-D-glucosamine; N-Acetyl-D-mannosamine; R Acetoin; L-Alanine; Arbutin 6-phosphate; Arbutin; L-Arginine; L-Asparagine; L-Aspartate; Benzoate; Cys Gly; Choline; N,N'-diacetylchitobiose; Citrate; CO2; Carbon monoxide; Coenzyme A; L-Cysteine; L-Cystathionine; Cytidine; Decanoate (n-C10:0); Deoxycytidine; Dodecanoate (n-C12:0); Diacetyl; Formaldehyde; Fe(III)dicitrate; Ferrypyoverdine P putida KT2440 specific; N-Formimidoyl-L-glutamate; Fumarate; D-Glucosamine; Glycolaldehyde; D-Glucose; L-Glutamine; D-Glutamate; L-Glutamate; Glycine; Glycine betaine; GMP; Oxidized glutathione; Reduced glutathione; Hexadecanoate (n-C16:0); Hexadecenoate (n-C16:1); L-Histidine; Heptanoate; Hexanoate (n-C6:0); L-Isoleucine; Indole; Myo-Inositol; Iron bound extracellular staphyloferrin A; Iron bound extracellular staphyloferrin B; L-Leucine; L-Lysine; L-Malate; Maltose; Maltotriose; Maltotetraose; D-Mannose; D-Methionine; L-Methionine; Myo-Inositol hexakisphosphate; D-Mannitol; Novobiocin; O2; Octadecanoate (n-C18:0); Octadecenoate (n-C18:1); Octanoate (n-C8:0); Ornithine; L-Phenylalanine; Propanoyl phosphate; L-Proline; L-Prolinylglycine; Putrescine; Pyoverdine P putida specific; Quinate; L-Serine; Staphyloferrin A; Staphyloferrin B; Succinate; Thiamin; L-Threonine; Thymidine; Trehalose; L-Tryptophan; Tetradecanoate (n-C14:0); Tetradecenoate (n-C14:1); L-Tyrosine; Urea; Uridine; L-Valine; Xanthine; D-Galacturonate; GLCN; L-Arabinose; Xylose; Glycerol; Methanol; Coniferol; Formate; D-Fructose; Acetate; Pyruvate; Methanamine; CELB; Oxalate; Sucrose; Galactose; Xylan.

Boundary reactions, extracellular space, both ways: Arsenite; Calcium; Cadmium; Chloride; Co2+; Copper; Fe2+; Iron (Fe3+); Hydrogen; Hydrogen peroxide; H2O; Hydrogen sulfide; H+; Potassium; Magnesium; Manganese; Sodium; Ammonium; Nickel; Nitrite; Phosphate; Diphosphate; Sulfate; Zinc.

Boundary reactions, cytosol, leaves the system: Heme O C49H56FeN4O5; Glycolaldehyde.